Aliivibrio_sp_A21_bc65_testmultiplegenomes (TheMEMOLab/SalmonMicrobialGenomeAtlas_SMGA): Cholesterol metabolism
Organism: an organism or community that the file does not name
5 reactions and 4 genes.

reaction | equation | compartment | EC | gene rule | PMID
DMATT: Dimethylallyltranstransferase | Dimethylallyl diphosphate + Isopentenyl diphosphate => Geranyl diphosphate + Diphosphate | cytosol | 2.5.1.1 | Aliivibrio_sp._A21_bc65__testmultiplegenomes.RAST.CDS.1443 | -
GRTT: Geranyltranstransferase | Geranyl diphosphate + Isopentenyl diphosphate => Farnesyl diphosphate + Diphosphate | cytosol | 2.5.1.10 | Aliivibrio_sp._A21_bc65__testmultiplegenomes.RAST.CDS.1443 | -
FT: Farnesyltranstransferase (Trans, Trans, Cis-Geranylgeranyl Diphosphate-Generating) | Farnesyl diphosphate + Isopentenyl diphosphate => Diphosphate + trans,trans,cis-Geranylgeranyl diphosphate | cytosol | 2.5.1.- | Aliivibrio_sp._A21_bc65__testmultiplegenomes.RAST.CDS.2845 | -
OCTDPS: Octaprenyl pyrophosphate synthase | Farnesyl diphosphate + 5 Isopentenyl diphosphate => all-trans-Octaprenyl diphosphate + 5 Diphosphate | cytosol | 2.5.1.90 | Aliivibrio_sp._A21_bc65__testmultiplegenomes.RAST.CDS.1920 | -
r0488: (R)-Mevalonate:NADP+ Oxidoreductase (Coa Acylating) | CoA + (R)-mevalonate + 2 NADP+ <=> 2 H+ + Hydroxymethylglutaryl-CoA + 2 NADPH | cytosol | - | Aliivibrio_sp._A21_bc65__testmultiplegenomes.RAST.CDS.3491 | -

Genes: Aliivibrio_sp._A21_bc65__testmultiplegenomes.RAST.CDS.1443, Aliivibrio_sp._A21_bc65__testmultiplegenomes.RAST.CDS.2845, Aliivibrio_sp._A21_bc65__testmultiplegenomes.RAST.CDS.1920, Aliivibrio_sp._A21_bc65__testmultiplegenomes.RAST.CDS.3491